One subsystem of Path2Models BMID000000140582, a genome-scale metabolic model of Acetobacterium woodii (strain ATCC 29683 / DSM 1030 / JCM 2381 / KCTC 1655): 7 reactions and 5 genes.
The model assigns no subsystems; reactions are grouped by the KEGG pathway of their KEGG reaction, so a group may be only a fragment of its pathway. Arrows are two-way because the pipeline did not curate directions.

1. 5,10-Methylenetetrahydrofolate:glycine hydroxymethyltransferase, EC 2.1.2.1
   (6R)-5,10-methylenetetrahydrofolate + H2O + glycine ⇌ L-serine + (6S)-5,6,7,8-tetrahydrofolate  (intracellular)
   Genes: Awo_c14260 or Awo_c32800 or MetaCyc_GI4Q_1424_MONOMER

2. RXN-5341.c, EC 3.2.1.21
   H2O + linamarin ⇌ beta-D-glucose + 2-hydroxy-2-methylpropanenitrile  (intracellular)
   Genes: Awo_c16420

3. RXN-9674.c, EC 3.2.1.21
   beta-D-glucose + (2R)-2-hydroxy-2-methylbutanenitrile ⇌ lotaustralin + H2O  (intracellular)
   Genes: Awo_c16420

4. RXN-9588.c, EC 3.2.1.-, 3.2.1.21
   H2O + dhurrin ⇌ beta-D-glucose + (S)-4-hydroxymandelonitrile  (intracellular)
   Genes: Awo_c16420

5. amygdalin beta-glucosidase, EC 3.2.1.117, 3.2.1.21
   H2O + (R)-amygdalin ⇌ (R)-prunasin + D-glucopyranose  (intracellular)
   Genes: Awo_c16420

6. (R)-Prunasin beta-D-glucohydrolase, EC 3.2.1.118, 3.2.1.21
   H2O + (R)-prunasin ⇌ mandelonitrile + D-glucopyranose  (intracellular)
   Genes: Awo_c16420

7. L-Asparagine amidohydrolase, EC 3.5.1.1, 3.5.1.38, 3.5.5.4
   NH4(+) + L-aspartate(1-) ⇌ L-asparagine zwitterion + H2O  (intracellular)
   Genes: MetaCyc_GI4Q_922_MONOMER

Subsystem: Cyanoamino acid metabolism